One subsystem of 1338.85 (emmamglass/PATHGENN), a genome-scale metabolic model of Streptococcus intermedius: 6 reactions and 3 genes.
The model file names no subsystems; reactions are grouped by the subsystem or pathway that their identifiers have in BiGG, VMH, KEGG or MetaCyc, so a group may be only a fragment of its pathway.
The model names genes by KEGG entries, such as rhj:HZY79_12550. These are probably homologs, not this organism's own genes.

1. NAD-dependent threonine 4-phosphate dehydrogenase, EC 1.1.1.262
   4-(Phosphonooxy)-threonine + NAD ⇌ 2-Amino-3-oxo-4-phosphonooxybutyrate + NADH + H+  (cytosol)
   Genes: rhj:HZY79_12550

2. rxn05116
   H+ + 2-Amino-3-oxo-4-phosphonooxybutyrate → 3-Amino-2-oxopropyl phosphate + CO2  (cytosol)
   Genes: rhj:HZY79_12550

3. O-Phospho-4-hydroxy-L-threonine phospho-lyase (adding water), EC 4.2.3.1
   H2O + 4-(Phosphonooxy)-threonine → 4-Hydroxy-L-threonine + Phosphate  (cytosol)
   Genes: sie:SCIM_0085

4. Rxnbwi-11.D, EC 2.7.1.35
   Pyridoxal + ATP ⇌ Pyridoxal phosphate + ADP + H+  (cytosol)
   Genes: sie:SCIM_1333

5. 2.7.1.35 (Plastidal), EC 2.7.1.-
   Pyridoxol + ATP ⇌ Pyridoxine phosphate + ADP + H+  (cytosol)
   Genes: sie:SCIM_1333

6. 2.7.1.35 (Plastidal)
   PM + ATP ⇌ Pyridoxamine phosphate + ADP + H+  (cytosol)
   Genes: sie:SCIM_1333

Subsystem: Vitamin B6 metabolism